Isoleucine degradation in Listeria innocua Clip11262
Subsystem of Listeria innocua Clip11262 SEED model (ModelSEED/ProjectNotebooks), a genome-scale metabolic model of Listeria innocua Clip11262. It holds 5 reactions and 5 genes.

1. L-Isoleucine:2-oxoglutarate aminotransferase, EC 2.6.1.42
   2-Oxoglutarate + L-Isoleucine <=> L-Glutamate + 3MOP  (cytosol)
   Genes: peg.967

2. rxn07434, EC 1.2.4.4
   TPP + H+ + 3MOP => CO2 + 2-Methyl-1-hydroxybutyl-TPP  (cytosol)
   Genes: peg.1398 and peg.1399

3. rxn07435, EC 1.2.4.4
   Lipoamide + 2-Methyl-1-hydroxybutyl-TPP <=> TPP + S-(2-Methylbutanoyl)-dihydrolipoamide-E  (cytosol)
   Genes: peg.1398 and peg.1399

4. (S)-2-methylbutanoyl-CoA:enzyme N6-(dihydrolipoyl)lysine, EC 2.3.1.168
   Dihydrolipoamide + 2-Methylbutyryl-CoA <=> CoA + S-(2-Methylbutanoyl)-dihydrolipoamide-E  (cytosol)
   Genes: peg.1400

5. Propanoyl-CoA:acetyl-CoA C-acyltransferase, EC 2.3.1.16
   Acetyl-CoA + Propionyl-CoA <=> CoA + 2-Methylacetoacetyl-CoA  (cytosol)
   Genes: peg.1442

Genes: peg.967, peg.1398, peg.1399, peg.1400, peg.1442